Glycerophospholipid metabolism in Ureaplasma urealyticum 4155
Subsystem of AGORA2 Ureaplasma urealyticum 4155, a genome-scale metabolic model of Ureaplasma urealyticum 4155, version 2.01. It holds 83 reactions and 16 genes.

reaction | equation | compartment | EC | gene rule | PMID
AIHPDCOATA: 14-methyl-hexa-decanoyl-ACP[acyl-carrier-protein] transferase | 14-methyl-hexa-decanoyl-ACP + CoA <-> acyl carrier protein + fa12coa,Anteiso-C17:0 CoA Anteisoheptadecanoyl-CoA | cytosol | 2.3.1.180 | - | -
2MBCOATA: 2-methylbutanoyl-CoA[acyl-carrier-protein] transferase | 2-methylbutanoyl-CoA(4-) + acyl carrier protein <-> 2-methylbutanoyl-ACP,2-methylbutyryl-ACP + CoA | cytosol | 2.3.1.180 | - | -
IHPDCOATA: 15-methyl-hexa-decanoyl-ACP[acyl-carrier-protein] transferase | 15-methyl-hexa-decanoyl-ACP + CoA <-> acyl carrier protein + fa11coa, Iso-C17:0 CoA Isoheptadecanoyl-CoA | cytosol | 2.3.1.180 | - | -
IVCOATA: 3-methylbutanoyl-CoA[acyl-carrier-protein] transferase | acyl carrier protein + Isovaleryl-CoA <-> 3-methylbutanoyl-ACP,isovaleryl-ACP + CoA | cytosol | 2.3.1.180 | - | -
ACOAAGPATI17: isoheptadecanoyl-1-acylglycerol-3-phosphate O-acyltransferase | 1-isoheptadecanoyl-sn-glycerol 3-phosphate (15-methyl-hexadecanoyl, iso-C17) + fa11coa, Iso-C17:0 CoA Isoheptadecanoyl-CoA -> CoA + 1,2-diisoheptadecanoyl-sn-glycerol 3-phosphate (15-methyl-hexadecanoyl, iso-C17) | cytosol | 2.3.1.51 | WP_004025659.1 or US5_RS0102385 | -
DASYNI17: isoheptadecanoyl-phosphatidate cytidylyltransferase | CTP + H+ + 1,2-diisoheptadecanoyl-sn-glycerol 3-phosphate (15-methyl-hexadecanoyl, iso-C17) -> CDP-1,2-diisoheptadecanoylglycerol (15-methyl-hexadecanoyl, iso-C17) + Diphosphate | cytosol | 2.7.7.41 | US5_RS0101260 or WP_004026051.1 | -
PGSAI17: isoheptadecanoyl-CDPdiacylglycerolsn-glycerol-3-phosphate 3-phosphatidyltransferase | CDP-1,2-diisoheptadecanoylglycerol (15-methyl-hexadecanoyl, iso-C17) + Glycerol 3-phosphate -> CMP + H+ + Phosphatidylglycerophosphate (15-methyl-hexadecanoyl, iso-C17) | cytosol | 2.7.8.5 | WP_004025573.1 or US5_RS0102275 | -
PGPPI17: isoheptadecanoyl-Phosphatidylglycerophosphate phosphohydrolase | H2O + Phosphatidylglycerophosphate (15-methyl-hexadecanoyl, iso-C17) -> Phosphatidylglycerol (15-methyl-hexadecanoyl, iso-C17) + phosphate | cytosol | 3.1.3.27 | - | -
CLPNSI17: isoheptadecanoyl-cardiolipin synthase | 2 Phosphatidylglycerol (15-methyl-hexadecanoyl, iso-C17) <-> cardiolipin (15-methyl-hexadecanoyl, iso-C17) + Glycerol | cytosol | 2.7.8.- | US5_RS0101755 | -
CLPNS140: myristoyl-cardiolipin synthase | 2 Phosphatidylglycerol (ditetradecanoyl, n-C14:0) <-> cardiolipin (tetratetradecanoyl, n-C14:0) + Glycerol | cytosol | 2.7.8.- | US5_RS0101755 | -
CLPNS160: palmitoyl-cardiolipin synthase | 2 Phosphatidylglycerol (dihexadecanoyl, n-C16:0) <-> cardiolipin (tetrahexadecanoyl, n-C16:0) + Glycerol | cytosol | 2.7.8.- | US5_RS0101755 | -
CLPNS180: stearoyl-cardiolipin synthase | 2 Phosphatidylglycerol (dioctadecanoyl, n-C18:0) <-> cardiolipin (tetraoctadecanoyl, n-C18:0) + Glycerol | cytosol | 2.7.8.- | US5_RS0101755 | -
CLPNSAI15: anteisopentadecanoyl-cardiolipin synthase | 2 Phosphatidylglycerol (12-methyl-tetradecanoyl, anteiso-C15) <-> cardiolipin (12-methyl-tetradecanoyl, anteiso-C15) + Glycerol | cytosol | 2.7.8.- | US5_RS0101755 | -
CLPNSAI17: anteisoheptadecanoyl-cardiolipin synthase | 2 Phosphatidylglycerol (14-methyl-hexadecanoyl, anteiso-C17) <-> cardiolipin (14-methyl-hexadecanoyl, anteiso-C17) + Glycerol | cytosol | 2.7.8.- | US5_RS0101755 | -
CLPNSI14: isotetradecanoyl-cardiolipin synthase | 2 Phosphatidylglycerol (12-methyltridecanoyl, iso-C14) <-> cardiolipin (12-methyl-tridecanoyl, iso-C14) + Glycerol | cytosol | 2.7.8.- | US5_RS0101755 | -
CLPNSI15: isopentadecanoyl-cardiolipin synthase | 2 Phosphatidylglycerol (13-methyltetradecanoyl, iso-C15) <-> cardiolipin (13-methyl-tetradecanoyl, iso-C15) + Glycerol | cytosol | 2.7.8.- | US5_RS0101755 | -
CLPNSI16: isohexadecanoyl-cardiolipin synthase | 2 Phosphatidylglycerol (14-methylpentadecanoyl, iso-C16) <-> cardiolipin (14-methyl-pentadecanoyl, iso-C16) + Glycerol | cytosol | 2.7.8.- | US5_RS0101755 | -
PSSAI17: isoheptadecanoyl-CDPdiacylglycerol-serine O-phosphatidyltransferase | CDP-1,2-diisoheptadecanoylglycerol (15-methyl-hexadecanoyl, iso-C17) + L-serine -> CMP + H+ + Phosphatidylserine (15-methyl-hexadecanoyl, iso-C17) | cytosol | 2.7.8.8 | - | -
PSDI17: isoheptadecanoyl-phosphatidylserine decarboxylase | H+ + Phosphatidylserine (15-methyl-hexadecanoyl, iso-C17) -> CO2 + Phosphatidylethanolamine (15-methyl-hexadecanoyl, iso-C17) | cytosol | 4.1.1.65 | - | -
G3PATI17: isoheptadecanoyl-glycerol-3-phosphate O-acyltransferase | Glycerol 3-phosphate + fa11coa, Iso-C17:0 CoA Isoheptadecanoyl-CoA -> 1-isoheptadecanoyl-sn-glycerol 3-phosphate (15-methyl-hexadecanoyl, iso-C17) + CoA | cytosol | 2.3.1.15 | WP_004026031.1 or (US5_RS0103310 and US5_RS0100545) | -
ACOAAGPATAI17: anteisoheptadecanoyl-1-acylglycerol-3-phosphate O-acyltransferase | 1-anteisoheptadecanoyl-sn-glycerol 3-phosphate (14-methyl-hexadecanoyl, anteiso-C17) + fa12coa,Anteiso-C17:0 CoA Anteisoheptadecanoyl-CoA -> CoA + 1,2-dianteisoheptadecanoyl-sn-glycerol 3-phosphate (14-methyl-hexadecanoyl, anteiso-C17) | cytosol | 2.3.1.51 | US5_RS0102385 or WP_004025659.1 | -
DASYNAI17: anteisoheptadecanoyl-phosphatidate cytidylyltransferase | CTP + H+ + 1,2-dianteisoheptadecanoyl-sn-glycerol 3-phosphate (14-methyl-hexadecanoyl, anteiso-C17) -> CDP-1,2-dianteisoheptadecanoylglycerol (14-methyl-hexadecanoyl, anteiso-C17) + Diphosphate | cytosol | 2.7.7.41 | WP_004026051.1 or US5_RS0101260 | -
PGSAAI17: anteisoheptadecanoyl-CDPdiacylglycerolsn-glycerol-3-phosphate 3-phosphatidyltransferase | CDP-1,2-dianteisoheptadecanoylglycerol (14-methyl-hexadecanoyl, anteiso-C17) + Glycerol 3-phosphate -> CMP + H+ + Phosphatidylglycerophosphate (14-methyl-hexadecanoyl, anteiso-C17) | cytosol | 2.7.8.5 | US5_RS0102275 or WP_004025573.1 | -
PGPPAI17: anteisoheptadecanoyl-Phosphatidylglycerophosphate phosphohydrolase | H2O + Phosphatidylglycerophosphate (14-methyl-hexadecanoyl, anteiso-C17) -> Phosphatidylglycerol (14-methyl-hexadecanoyl, anteiso-C17) + phosphate | cytosol | 3.1.3.27 | - | -
PSSAAI17: anteisoheptadecanoyl-CDPdiacylglycerol-serine O-phosphatidyltransferase | CDP-1,2-dianteisoheptadecanoylglycerol (14-methyl-hexadecanoyl, anteiso-C17) + L-serine -> CMP + H+ + Phosphatidylserine (14-methyl-hexadecanoyl, anteiso-C17) | cytosol | 2.7.8.8 | - | -
PSDAI17: anteisoheptadecanoyl-phosphatidylserine decarboxylase | H+ + Phosphatidylserine (14-methyl-hexadecanoyl, anteiso-C17) -> CO2 + Phosphatidylethanolamine (14-methyl-hexadecanoyl, anteiso-C17) | cytosol | 4.1.1.65 | - | -
G3PATAI17: anteisoheptadecanoyl-glycerol-3-phosphate O-acyltransferase | fa12coa,Anteiso-C17:0 CoA Anteisoheptadecanoyl-CoA + Glycerol 3-phosphate -> 1-anteisoheptadecanoyl-sn-glycerol 3-phosphate (14-methyl-hexadecanoyl, anteiso-C17) + CoA | cytosol | 2.3.1.15 | WP_004026031.1 or (US5_RS0100545 and US5_RS0103310) | -
CTPF6PT: CTP:D-fructose-6-phosphate 1-phosphotransferase | CTP + D-Fructose 6-phosphate <-> CDP + D-Fructose 1,6-bisphosphate + H+ | cytosol | - | US5_RS0102825 | -
DABGGAH: 1,2-Diacyl-3-beta-D-galactosyl-sn-glycerol acylhydrolase | D-Galactosyldiacylglycerol + 2 H2O <-> Galactosylglycerol + 2 R total + 2 H+ | cytosol | - | US5_RS0101945 or WP_004025756.1 | -
EPCTX: Ethanolamine-Phosphate Cytidylyltransferase | (2-Aminoethyl)phosphonate + CTP + H+ -> CMP-2-aminoethylphosphonate + Diphosphate | cytosol | 2.7.7.14 | WP_016829107.1 or US5_RS0100910 | -
G3PAT120: glycerol-3-phosphate acyltransferase (C12:0) | Dodecanoyl-ACP (n-C12:0ACP) + Glycerol 3-phosphate -> 1-acyl-sn-glycerol 3-phosphate(2-) + acyl carrier protein | cytosol | 2.3.1.15 | WP_004026031.1 or (US5_RS0100545 and US5_RS0103310) | -
AGPAT120: 1-tetradecanoyl-sn-glycerol 3-phosphate O-acyltransferase (n-C12:0) | 1-acyl-sn-glycerol 3-phosphate(2-) + Dodecanoyl-ACP (n-C12:0ACP) -> acyl carrier protein + 1,2-didodecanoyl-sn-glycerol 3-phosphate | cytosol | 2.3.1.51 | WP_004025659.1 or US5_RS0102385 | -
DASYN120: CDP-diacylglycerol synthetase (n-C12:0) | CTP + H+ + 1,2-didodecanoyl-sn-glycerol 3-phosphate -> CDP-1,2-didodecanoylglycerol + Diphosphate | cytosol | 2.7.7.41 | WP_004026051.1 or US5_RS0101260 | -
PGSA120: Phosphatidylglycerol synthase (n-C12:0) | CDP-1,2-didodecanoylglycerol + Glycerol 3-phosphate -> CMP + H+ + Phosphatidylglycerophosphate (didodecanoyl, n-C12:0) | cytosol | 2.7.8.5 | WP_004025573.1 or US5_RS0102275 | -
G3PAT140: glycerol-3-phosphate acyltransferase (C14:0) | Glycerol 3-phosphate + Myristoyl-ACP (n-C14:0ACP) -> 1-tetradecanoyl-sn-glycerol 3-phosphate + acyl carrier protein | cytosol | 2.3.1.15 | WP_004026031.1 or (US5_RS0103310 and US5_RS0100545) | -
ACOAAGPAT140: myristoyl-1-acylglycerol-3-phosphate O-acyltransferase | 1-tetradecanoyl-sn-glycerol 3-phosphate + Tetradecanoyl-CoA (n-C14:0CoA) -> CoA + 1,2-ditetradecanoyl-sn-glycerol 3-phosphate | cytosol | 2.3.1.51 | WP_004025659.1 or US5_RS0102385 | -
DASYN140: CDP-diacylglycerol synthetase (n-C14:0) | CTP + H+ + 1,2-ditetradecanoyl-sn-glycerol 3-phosphate -> CDP-1,2-ditetradecanoylglycerol + Diphosphate | cytosol | 2.7.7.41 | WP_004026051.1 or US5_RS0101260 | -
PGSA140: Phosphatidylglycerol synthase (n-C14:0) | CDP-1,2-ditetradecanoylglycerol + Glycerol 3-phosphate -> CMP + H+ + Phosphatidylglycerophosphate (ditetradecanoyl, n-C14:0) | cytosol | 2.7.8.5 | US5_RS0102275 or WP_004025573.1 | -
AGPAT140: 1-tetradecanoyl-sn-glycerol 3-phosphate O-acyltransferase (n-C14:0) | 1-tetradecanoyl-sn-glycerol 3-phosphate + Myristoyl-ACP (n-C14:0ACP) -> acyl carrier protein + 1,2-ditetradecanoyl-sn-glycerol 3-phosphate | cytosol | 2.3.1.51 | US5_RS0102385 or WP_004025659.1 | -
G3PAT141: glycerol-3-phosphate acyltransferase (C14:1) | Glycerol 3-phosphate + cis-tetradec-7-enoyl-[acyl-carrier protein] (n-C14:1) -> 1-tetradec-7-enoyl-sn-glycerol 3-phosphate + acyl carrier protein | cytosol | 2.3.1.15 | WP_004026031.1 or (US5_RS0103310 and US5_RS0100545) | -
AGPAT141: 1-tetradec-7-enoyl-sn-glycerol 3-phosphate O-acyltransferase (n-C14:1) | 1-tetradec-7-enoyl-sn-glycerol 3-phosphate + cis-tetradec-7-enoyl-[acyl-carrier protein] (n-C14:1) -> acyl carrier protein + 1,2-ditetradec-7-enoyl-sn-glycerol 3-phosphate | cytosol | 2.3.1.51 | US5_RS0102385 or WP_004025659.1 | -
DASYN141: CDP-diacylglycerol synthetase (n-C14:1) | CTP + H+ + 1,2-ditetradec-7-enoyl-sn-glycerol 3-phosphate -> CDP-1,2-ditetradec-7-enoylglycerol + Diphosphate | cytosol | 2.7.7.41 | US5_RS0101260 or WP_004026051.1 | -
PGSA141: Phosphatidylglycerol synthase (n-C14:1) | CDP-1,2-ditetradec-7-enoylglycerol + Glycerol 3-phosphate -> CMP + H+ + Phosphatidylglycerophosphate (ditetradec-7-enoyl, n-C14:1) | cytosol | 2.7.8.5 | US5_RS0102275 or WP_004025573.1 | -
G3PAT160: glycerol-3-phosphate acyltransferase (C16:0) | Glycerol 3-phosphate + Palmitoyl-ACP (n-C16:0ACP) -> 1-hexadecanoyl-sn-glycerol 3-phosphate + acyl carrier protein | cytosol | 2.3.1.15 | WP_004026031.1 or (US5_RS0100545 and US5_RS0103310) | -
ACOAAGPAT160: palmitoyl-1-acylglycerol-3-phosphate O-acyltransferase | 1-hexadecanoyl-sn-glycerol 3-phosphate + Palmitoyl-CoA (n-C16:0CoA) -> CoA + 1,2-dihexadecanoyl-sn-glycerol 3-phosphate | cytosol | 2.3.1.51 | WP_004025659.1 or US5_RS0102385 | -
DASYN160: CDP-diacylglycerol synthetase (n-C16:0) | CTP + H+ + 1,2-dihexadecanoyl-sn-glycerol 3-phosphate -> CDP-1,2-dihexadecanoylglycerol + Diphosphate | cytosol | 2.7.7.41 | US5_RS0101260 or WP_004026051.1 | -
PGSA160: Phosphatidylglycerol synthase (n-C16:0) | CDP-1,2-dihexadecanoylglycerol + Glycerol 3-phosphate -> CMP + H+ + Phosphatidylglycerophosphate (dihexadecanoyl, n-C16:0) | cytosol | 2.7.8.5 | WP_004025573.1 or US5_RS0102275 | -
AGPAT160: 1-hexadecanoyl-sn-glycerol 3-phosphate O-acyltransferase (n-C16:0) | 1-hexadecanoyl-sn-glycerol 3-phosphate + Palmitoyl-ACP (n-C16:0ACP) -> acyl carrier protein + 1,2-dihexadecanoyl-sn-glycerol 3-phosphate | cytosol | 2.3.1.51 | US5_RS0102385 or WP_004025659.1 | -
G3PAT161: glycerol-3-phosphate acyltransferase (C16:1) | Glycerol 3-phosphate + cis-hexadec-9-enoyl-[acyl-carrier protein] (n-C16:1) -> 1-hexadec-9-enoyl-sn-glycerol 3-phosphate + acyl carrier protein | cytosol | 2.3.1.15 | WP_004026031.1 or (US5_RS0103310 and US5_RS0100545) | -
AGPAT161: 1-hexadec-7-enoyl-sn-glycerol 3-phosphate O-acyltransferase (n-C16:1) | 1-hexadec-9-enoyl-sn-glycerol 3-phosphate + cis-hexadec-9-enoyl-[acyl-carrier protein] (n-C16:1) -> acyl carrier protein + 1,2-dihexadec-9-enoyl-sn-glycerol 3-phosphate | cytosol | 2.3.1.51 | US5_RS0102385 or WP_004025659.1 | -
DASYN161: CDP-diacylglycerol synthetase (n-C16:1) | CTP + H+ + 1,2-dihexadec-9-enoyl-sn-glycerol 3-phosphate -> CDP-1,2-dihexadec-9-enoylglycerol + Diphosphate | cytosol | 2.7.7.41 | US5_RS0101260 or WP_004026051.1 | -
PGSA161: Phosphatidylglycerol synthase (n-C16:1) | CDP-1,2-dihexadec-9-enoylglycerol + Glycerol 3-phosphate -> CMP + H+ + Phosphatidylglycerophosphate (dihexadec-9-enoyl, n-C16:1) | cytosol | 2.7.8.5 | US5_RS0102275 or WP_004025573.1 | -
G3PAT180: glycerol-3-phosphate acyltransferase (C18:0) | Glycerol 3-phosphate + Octadecanoyl-ACP (n-C18:0ACP) -> 1-octadecanoyl-sn-glycerol 3-phosphate + acyl carrier protein | cytosol | 2.3.1.15 | WP_004026031.1 or (US5_RS0100545 and US5_RS0103310) | -
ACOAAGPAT180: stearoyl-1-acylglycerol-3-phosphate O-acyltransferase | 1-octadecanoyl-sn-glycerol 3-phosphate + Stearoyl-CoA (n-C18:0CoA) -> CoA + 1,2-dioctadecanoyl-sn-glycerol 3-phosphate | cytosol | 2.3.1.51 | WP_004025659.1 or US5_RS0102385 | -
DASYN180: CDP-diacylglycerol synthetase (n-C18:0) | CTP + H+ + 1,2-dioctadecanoyl-sn-glycerol 3-phosphate -> CDP-1,2-dioctadecanoylglycerol + Diphosphate | cytosol | 2.7.7.41 | US5_RS0101260 or WP_004026051.1 | -
PGSA180: Phosphatidylglycerol synthase (n-C18:0) | CDP-1,2-dioctadecanoylglycerol + Glycerol 3-phosphate -> CMP + H+ + Phosphatidylglycerophosphate (dioctadecanoyl, n-C18:0) | cytosol | 2.7.8.5 | WP_004025573.1 or US5_RS0102275 | -
PGPP180: phosphatidylglycerol phosphate phosphatase (n-C18:0) | H2O + Phosphatidylglycerophosphate (dioctadecanoyl, n-C18:0) -> Phosphatidylglycerol (dioctadecanoyl, n-C18:0) + phosphate | cytosol | 3.1.3.27 | - | -
PSSA180: Phosphatidylserine syntase (n-C18:0) | CDP-1,2-dioctadecanoylglycerol + L-serine -> CMP + H+ + phosphatidylserine (dioctadecanoyl, n-C18:0) | cytosol | 2.7.8.8 | - | -
PSD180: Phosphatidylserine decarboxylase (n-C18:0) | H+ + phosphatidylserine (dioctadecanoyl, n-C18:0) -> CO2 + phosphatidylethanolamine (dioctadecanoyl, n-C18:0) | cytosol | 4.1.1.65 | - | -
AGPAT180: 1-octadecanoyl-sn-glycerol 3-phosphate O-acyltransferase (n-C18:0) | 1-octadecanoyl-sn-glycerol 3-phosphate + Octadecanoyl-ACP (n-C18:0ACP) -> acyl carrier protein + 1,2-dioctadecanoyl-sn-glycerol 3-phosphate | cytosol | 2.3.1.51 | WP_004025659.1 or US5_RS0102385 | -
G3PAT181: glycerol-3-phosphate acyltransferase (C18:1) | Glycerol 3-phosphate + cis-octadec-11-enoyl-[acyl-carrier protein] (n-C18:1) -> 1-octadec-11-enoyl-sn-glycerol 3-phosphate + acyl carrier protein | cytosol | 2.3.1.15 | WP_004026031.1 or (US5_RS0103310 and US5_RS0100545) | -
AGPAT181: 1-octadec-7-enoyl-sn-glycerol 3-phosphate O-acyltransferase (n-C18:1) | 1-octadec-11-enoyl-sn-glycerol 3-phosphate + cis-octadec-11-enoyl-[acyl-carrier protein] (n-C18:1) -> acyl carrier protein + 1,2-dioctadec-11-enoyl-sn-glycerol 3-phosphate | cytosol | 2.3.1.51 | WP_004025659.1 or US5_RS0102385 | -
DASYN181: CDP-diacylglycerol synthetase (n-C18:1) | CTP + H+ + 1,2-dioctadec-11-enoyl-sn-glycerol 3-phosphate -> CDP-1,2-dioctadec-11-enoylglycerol + Diphosphate | cytosol | 2.7.7.41 | WP_004026051.1 or US5_RS0101260 | -
PGSA181: Phosphatidylglycerol synthase (n-C18:1) | CDP-1,2-dioctadec-11-enoylglycerol + Glycerol 3-phosphate -> CMP + H+ + Phosphatidylglycerophosphate (dioctadec-11-enoyl, n-C18:1) | cytosol | 2.7.8.5 | US5_RS0102275 or WP_004025573.1 | -
G3PATAI15: anteisopentadecanoyl-glycerol-3-phosphate O-acyltransferase | fa4coa,Anteiso-C15:0 CoA Anteisopentadecanoyl-CoA + Glycerol 3-phosphate + H+ -> 1-anteisopentadecanoyl-sn-glycerol 3-phosphate (12-methyl-tetradecanoyl, anteiso-C15) + CoA | cytosol | 2.3.1.15 | WP_004026031.1 or (US5_RS0103310 and US5_RS0100545) | -
ACOAAGPATAI15: anteisopentadecanoyl-1-acylglycerol-3-phosphate O-acyltransferase | 1-anteisopentadecanoyl-sn-glycerol 3-phosphate (12-methyl-tetradecanoyl, anteiso-C15) + fa4coa,Anteiso-C15:0 CoA Anteisopentadecanoyl-CoA -> CoA + H+ + 1,2-dianteisopentadecanoyl-sn-glycerol 3-phosphate (12-methyl-tetradecanoyl, anteiso-C15) | cytosol | 2.3.1.51 | WP_004025659.1 or US5_RS0102385 | -
DASYNAI15: anteisopentadecanoyl-phosphatidate cytidylyltransferase | CTP + H+ + 1,2-dianteisopentadecanoyl-sn-glycerol 3-phosphate (12-methyl-tetradecanoyl, anteiso-C15) -> CDP-1,2-dianteisopentadecanoylglycerol (12-methyl-tetradecanoyl, anteiso-C15) + Diphosphate | cytosol | 2.7.7.41 | WP_004026051.1 or US5_RS0101260 | -
PGSAAI15: anteisopentadecanoyl-CDPdiacylglycerolsn-glycerol-3-phosphate 3-phosphatidyltransferase | CDP-1,2-dianteisopentadecanoylglycerol (12-methyl-tetradecanoyl, anteiso-C15) + Glycerol 3-phosphate -> CMP + H+ + Phosphatidylglycerophosphate (12-methyl-tetradecanoyl, anteiso-C15) | cytosol | 2.7.8.5 | WP_004025573.1 or US5_RS0102275 | -
G3PATI14: isotetradecanoyl-glycerol-3-phosphate O-acyltransferase | Glycerol 3-phosphate + H+ + fa1coa,Iso-C14:0 CoA Isotetradecanoyl-CoA -> 1-isotetradecanoyl-sn-glycerol 3-phosphate (12-methyl-tridecanoyl, iso-C14) + CoA | cytosol | 2.3.1.15 | WP_004026031.1 or (US5_RS0103310 and US5_RS0100545) | -
ACOAAGPATI14: isotetradecanoyl-1-acylglycerol-3-phosphate O-acyltransferase | 1-isotetradecanoyl-sn-glycerol 3-phosphate (12-methyl-tridecanoyl, iso-C14) + fa1coa,Iso-C14:0 CoA Isotetradecanoyl-CoA -> CoA + H+ + 1,2-diisotetradecanoyl-sn-glycerol 3-phosphate (12-methyl-tridecanoyl, iso-C14) | cytosol | 2.3.1.51 | US5_RS0102385 or WP_004025659.1 | -
DASYNI14: isotetradecanoyl-phosphatidate cytidylyltransferase | CTP + H+ + 1,2-diisotetradecanoyl-sn-glycerol 3-phosphate (12-methyl-tridecanoyl, iso-C14) -> CDP-1,2-diisotetradecanoylglycerol (12-methyl-tridecanoyl, iso-C14) + Diphosphate | cytosol | 2.7.7.41 | US5_RS0101260 or WP_004026051.1 | -
PGSAI14: isotetradecanoyl-CDPdiacylglycerolsn-glycerol-3-phosphate 3-phosphatidyltransferase | CDP-1,2-diisotetradecanoylglycerol (12-methyl-tridecanoyl, iso-C14) + Glycerol 3-phosphate -> CMP + H+ + Phosphatidylglycerophosphate (12-methyltridecanoyl, iso-C14) | cytosol | 2.7.8.5 | WP_004025573.1 or US5_RS0102275 | -
G3PATI15: isopentadecanoyl-glycerol-3-phosphate O-acyltransferase | Glycerol 3-phosphate + H+ + fa3coa,Iso-C15:0 CoA Isopentadecanoyl-CoA -> 1-isopentadecanoyl-sn-glycerol 3-phosphate (13-methyl-tetradecanoyl, iso-C15) + CoA | cytosol | 2.3.1.15 | WP_004026031.1 or (US5_RS0103310 and US5_RS0100545) | -
ACOAAGPATI15: isopentadecanoyl-1-acylglycerol-3-phosphate O-acyltransferase | 1-isopentadecanoyl-sn-glycerol 3-phosphate (13-methyl-tetradecanoyl, iso-C15) + fa3coa,Iso-C15:0 CoA Isopentadecanoyl-CoA -> CoA + H+ + 1,2-diisopentadecanoyl-sn-glycerol 3-phosphate (13-methyl-tetradecanoyl, iso-C15) | cytosol | 2.3.1.51 | WP_004025659.1 or US5_RS0102385 | -
DASYNI15: isopentadecanoyl-phosphatidate cytidylyltransferase | CTP + H+ + 1,2-diisopentadecanoyl-sn-glycerol 3-phosphate (13-methyl-tetradecanoyl, iso-C15) -> CDP-1,2-diisopentadecanoylglycerol (13-methyl-tetradecanoyl, iso-C15) + Diphosphate | cytosol | 2.7.7.41 | WP_004026051.1 or US5_RS0101260 | -
PGSAI15: isopentadecanoyl-CDPdiacylglycerolsn-glycerol-3-phosphate 3-phosphatidyltransferase | CDP-1,2-diisopentadecanoylglycerol (13-methyl-tetradecanoyl, iso-C15) + Glycerol 3-phosphate -> CMP + H+ + Phosphatidylglycerophosphate (13-methyltetradecanoyl, iso-C15) | cytosol | 2.7.8.5 | WP_004025573.1 or US5_RS0102275 | -
G3PATI16: isohexadecanoyl-glycerol-3-phosphate O-acyltransferase | Glycerol 3-phosphate + H+ + fa6coa,Iso-C16:0 CoA Isohexadecanoyl-CoA -> 1-isohexadecanoyl-sn-glycerol 3-phosphate (14-methyl-pentadecanoyl, iso-C16) + CoA | cytosol | 2.3.1.15 | WP_004026031.1 or (US5_RS0103310 and US5_RS0100545) | -
ACOAAGPATI16: isohexadecanoyl-1-acylglycerol-3-phosphate O-acyltransferase | 1-isohexadecanoyl-sn-glycerol 3-phosphate (14-methyl-pentadecanoyl, iso-C16) + fa6coa,Iso-C16:0 CoA Isohexadecanoyl-CoA -> CoA + H+ + 1,2-diisohexadecanoyl-sn-glycerol 3-phosphate (14-methyl-pentadecanoyl, iso-C16) | cytosol | 2.3.1.51 | US5_RS0102385 or WP_004025659.1 | -
DASYNI16: isohexadecanoyl-phosphatidate cytidylyltransferase | CTP + H+ + 1,2-diisohexadecanoyl-sn-glycerol 3-phosphate (14-methyl-pentadecanoyl, iso-C16) -> CDP-1,2-diisohexadecanoylglycerol (14-methyl-pentadecanoyl, iso-C16) + Diphosphate | cytosol | 2.7.7.41 | WP_004026051.1 or US5_RS0101260 | -
PGSAI16: isohexadecanoyl-CDPdiacylglycerolsn-glycerol-3-phosphate 3-phosphatidyltransferase | CDP-1,2-diisohexadecanoylglycerol (14-methyl-pentadecanoyl, iso-C16) + Glycerol 3-phosphate -> CMP + H+ + Phosphatidylglycerophosphate (14-methylpentadecanoyl, iso-C16) | cytosol | 2.7.8.5 | WP_004025573.1 or US5_RS0102275 | -
G3PD1: Glycerol-3-Phosphate Dehydrogenase (NAD) | Glycerol 3-phosphate + NAD+ <-> Dihydroxyacetone phosphate + H+ + NADH | cytosol | 1.1.1.94 | US5_RS0103195 or US5_RS0103195 | -
G3PD2: glycerol-3-phosphate dehydrogenase (NADP) | Glycerol 3-phosphate + NADP+ -> Dihydroxyacetone phosphate + H+ + NADPH | cytosol | 1.1.1.94 | US5_RS0103195 or US5_RS0103195 | -
PETHCT: Phosphoethanolamine Cytidyltransferase | CTP + O-phosphonatoethanaminium(1-) + H+ -> CDP-ethanolamine(1-) + Diphosphate | cytosol | 2.7.7.14 | US5_RS0100910 or WP_016829107.1 | -